One subsystem of EMBL GEMs Noviherbaspirillum massiliense JC206, a genome-scale metabolic model of Noviherbaspirillum massiliense JC206: 3 reactions and 4 genes.
The model file names no subsystems; reactions are grouped by the subsystem or pathway that their identifiers have in BiGG, VMH, KEGG or MetaCyc, so a group may be only a fragment of its pathway.

- Crotonoyl-CoA + H+ + NADH → Butanoyl-CoA + NAD+ in the cytosol. Acyl-CoA dehydrogenase (butanoyl-CoA) (EC 1.3.99.2), encoded by WP_019143077.1.
- H+ + Trans-Hex-2-enoyl-CoA + NADH → Hexanoyl-CoA (n-C6:0CoA) + NAD+ in the cytosol. Acyl-CoA dehydrogenase (hexanoyl-CoA) (EC 1.3.1.44), encoded by WP_019143077.1.
- ATP + CoA + Tetradecanoate (n-C14:0) → AMP + Diphosphate + Tetradecanoyl-CoA (n-C14:0CoA) in the cytosol. Fatty acid  CoA ligase  tetradecanoate, encoded by WP_019141674.1 or WP_019142247.1 or WP_019142938.1.

Subsystem: Fatty Acid Degradation